Aromatic Compound degradation in an organism or community that the file does not name
Subsystem of SRR9219888.asm1 (Gibbons-Lab/2021_microbiome_course_data), a genome-scale metabolic model of an organism or community that the file does not name. It holds 8 reactions and 7 genes.
The model file names no subsystems; reactions are grouped by the subsystem or pathway that their identifiers have in BiGG, VMH, KEGG or MetaCyc, so a group may be only a fragment of its pathway.

- Benzyl alcohol + Nicotinamide adenine dinucleotide <=> Benzaldehyde + H+ + Nicotinamide adenine dinucleotide - reduced in the cytosol. Benzyl alcohol dehydrogenase (EC 1.1.1.1, 1.1.1.21, 1.1.1.90), encoded by k141_160_32.
- Benzaldehyde + H2O + Nicotinamide adenine dinucleotide <=> Benzoate + 2 H+ + Nicotinamide adenine dinucleotide - reduced in the cytosol. Benzaldehyde dehydrogenase (EC 1.2.1.28, 1.2.1.29), encoded by k141_150_4.
- Fumarate + Toluene <=> Benzylsuccinate in the cytosol. Benzylsuccinate synthase (EC 4.1.99.11), encoded by k141_133_15 and k141_133_16.
- Benzylsuccinate + Succinyl-CoA <=> Benzylsuccinyl-CoA + Succinate in the cytosol. Benzylsuccinate CoA-transferase (EC 2.8.3.15), encoded by k141_164_5.
- Benzylsuccinyl-CoA + Flavin adenine dinucleotide oxidized <=> Flavin adenine dinucleotide reduced + E-Phenylitaconyl-CoA in the cytosol. Benzylsuccinyl-CoA dehydrogenase, no gene assigned.
- H2O + E-Phenylitaconyl-CoA <=> (Hydroxymethylphenyl)succinyl-CoA in the cytosol. Phenylitaconyl-CoA hydratase (EC 4.2.1.-), encoded by k141_317_75.
- (Hydroxymethylphenyl)succinyl-CoA + Nicotinamide adenine dinucleotide <=> H+ + Nicotinamide adenine dinucleotide - reduced + O-Succinylbenzoyl-CoA in the cytosol. 2-[hydroxy(phenyl)methyl]-succinyl-CoA dehydrogenase, encoded by k141_43_6.
- 4-Hydroxybenzaldehyde + H2O + Nicotinamide adenine dinucleotide <=> 4-Hydroxybenzoate + 2 H+ + Nicotinamide adenine dinucleotide - reduced in the cytosol. 4-hydroxybenzaldehyde dehydrogenase (EC 1.2.1.28, 1.2.1.64), encoded by k141_150_4.

Genes: k141_160_32, k141_150_4, k141_164_5, k141_133_15, k141_133_16, k141_43_6, k141_317_75